Valine, leucine and isoleucine degradation in Acinetobacter baumannii strain 470.1822
Subsystem of iCN718 strain model 470.1822, a genome-scale metabolic model of Acinetobacter baumannii strain 470.1822. It holds 14 reactions and 27 genes.

1. Branched-chain-amino-acid transaminase (BCTA)
   (S)-3-Methyl-2-oxopentanoate + L-Glutamate ⇌ 2-Oxoglutarate + L-Isoleucine  (cytosol)
   Genes: ABAYE0577

2. ACCDH
   Butanoyl-CoA + FAD ⇌ 3-Methylbut-2-enoyl-CoA + FADH2  (cytosol)
   Genes: (ABAYE0476 or ABAYE2013) or ABAYE2288

3. HVE
   3-Hydroxyisovaleryl-CoA ⇌ 3-Methylbut-2-enoyl-CoA + H2O  (cytosol)

4. MCTC_1
   3-Methylbut-2-enoyl-CoA + ATP C10H12N5O13P3 + Bicarbonate → 3-Methylglutaconyl-CoA + ADP C10H12N5O10P2 + Phosphate  (cytosol)
   Genes: ABAYE3079

5. HACDH
   H+ + (S)-Methylmalonate semialdehyde + NADH ⇌ S-3-hydroxyisobutyrate + NAD+  (cytosol)
   Genes: ABAYE1411 or ABAYE2460 or ABAYE3470

6. HIBUTD
   S-3-hydroxyisobutyrate + NAD+ → H+ + Malonate semialdehyde + NADH  (cytosol)
   Genes: ABAYE3767

7. MADH
   (S)-Methylmalonate semialdehyde + NAD+ → CO2 + Methylmalonate + NADH  (cytosol)
   Genes: ABAYE1028 or ABAYE1460 or ABAYE2333 or ABAYE2837

8. R02661 (FADE233)
   FAD + Isobutyryl-CoA ⇌ 2-Methylprop-2-enoyl-CoA + FADH2  (cytosol)
   Genes: ABAYE0476 or ABAYE2013

9. 3-hydroxyacyl-CoA dehydratase (3-hydroxyisobutyryl-CoA) (mitochondria) (ECOAH12), EC 4.2.1.17
   2-Methylprop-2-enoyl-CoA + H2O → (S)-3-Hydroxyisobutyryl-CoA  (cytosol)
   Genes: ABAYE0482 or ABAYE0915 or ABAYE2065 or ABAYE2290 or ABAYE2304 or ABAYE2311 or ABAYE2369 or ABAYE2370 or ABAYE2852 or ABAYE3186 or ABAYE3763 or ABAYE3764

10. 2-oxoisovalerate dehydrogenase (acylating; 3-methyl-2-oxopentanoate) (ACOADH1), EC 1.3.99.3
   2-Methylbutanoyl-CoA + FAD ⇌ Trans-2-Methylbut-2-enoyl-CoA + FADH2  (cytosol)
   Genes: ABAYE0476 or ABAYE2013

11. 2 Methylprop 2 enoyl CoA  2 Methylbut 2 enoyl CoA (ECOAH9ir), EC 4.2.1.17
   Trans-2-Methylbut-2-enoyl-CoA + H2O → (S)-3-Hydroxy-2-methylbutyryl-CoA  (cytosol)
   Genes: ABAYE0482 or ABAYE0915 or ABAYE2065 or ABAYE2290 or ABAYE2304 or ABAYE2311 or ABAYE2369 or ABAYE2370 or ABAYE2852 or ABAYE3186 or ABAYE3763 or ABAYE3764

12. 3 hydroxyacyl CoA dehydrogenase  2 Methylacetoacetyl CoA (HACD9), EC 1.1.1.178, 1.1.1.35
   (S)-3-Hydroxy-2-methylbutyryl-CoA + NAD+ ⇌ 2-Methyl-3-acetoacetyl-CoA + H+ + NADH  (cytosol)
   Genes: ABAYE1411 or ABAYE2460 or ABAYE3470

13. 2-Methylacetyl-CoA thiolase (MACCOAT), EC 2.3.1.16, 2.3.1.9
   2-Methyl-3-acetoacetyl-CoA + CoA → Acetyl-CoA + Propanoyl-CoA  (cytosol)
   Genes: ABAYE3471

14. OOAP
   L-Alanine + (S)-Methylmalonate semialdehyde ⇌ L-3-Aminoisobutanoate + Pyruvate  (cytosol)
   Genes: ABAYE1295

Genes: ABAYE0482, ABAYE0915, ABAYE2065, ABAYE2290, ABAYE2304, ABAYE2311, ABAYE2369, ABAYE2370, ABAYE2852, ABAYE3186, ABAYE3763, ABAYE3764, ABAYE1411, ABAYE2460, ABAYE3470, ABAYE0577, ABAYE3767, ABAYE0476, ABAYE2013, ABAYE2288, ABAYE1028, ABAYE1460, ABAYE2333, ABAYE2837, ABAYE3471, ABAYE1295, ABAYE3079